AGORA2 Escherichia coli 09BKT078844: Peptide metabolism
Organism: Escherichia coli 09BKT078844
18 reactions and 11 genes.

reaction | equation | compartment | EC | gene rule | PMID
ALAASP1c: Hydrolysis of L-alanyl-L-aspartate | L-alanyl-L-aspartate + H2O <=> L-alanine + L-aspartate | cytosol | 3.4.11.23 | (BC27_RS23355 or WP_001018194.1) or BC27_RS00685 or BC27_RS10055 or BC27_RS19210 or BC27_RS22830 or (BC27_RS28800 or BC27_RS28795) or (WP_000133587.1 or BC27_RS09390) or (BC27_RS28800 or BC27_RS00460 or BC27_RS28795) | -
ALAGLN1c: Hydrolysis of L-alanyl-L-glutamine | L-alanyl-L-glutamine + H2O <=> L-alanine + L-glutamine | cytosol | 3.4.11.23 | (BC27_RS23355 or WP_001018194.1) or BC27_RS00685 or BC27_RS10055 or BC27_RS19210 or BC27_RS22830 or (BC27_RS28795 or BC27_RS28800) or (WP_000133587.1 or BC27_RS09390) or (BC27_RS28800 or BC27_RS28795 or BC27_RS00460) | -
ALAGLU1c: Hydrolysis of L-alanyl-L-glutamate | L-alanyl-L-glutamate + H2O <=> L-alanine + L-glutamate | cytosol | 3.4.11.23 | (WP_001018194.1 or BC27_RS23355) or BC27_RS00685 or BC27_RS10055 or BC27_RS19210 or BC27_RS22830 or (BC27_RS28795 or BC27_RS28800) or (WP_000133587.1 or BC27_RS09390) or (BC27_RS28800 or BC27_RS28795 or BC27_RS00460) | -
ALAGLY1c: Hydrolysis of L-alanylglycine | L-alanylglycine + H2O <=> L-alanine + Glycine | cytosol | 3.4.11.23 | (BC27_RS23355 or WP_001018194.1) or BC27_RS00685 or BC27_RS10055 or BC27_RS19210 or BC27_RS22830 or (BC27_RS28795 or BC27_RS28800) or (BC27_RS09390 or WP_000133587.1) or (BC27_RS28800 or BC27_RS28795 or BC27_RS00460) | -
ALAHIS1c: Hydrolysis of L-alanyl-L-histidine | L-alanyl-L-histidine + H2O <=> L-alanine + L-histidine | cytosol | 3.4.11.23 | (WP_001018194.1 or BC27_RS23355) or BC27_RS00685 or BC27_RS10055 or BC27_RS19210 or BC27_RS22830 or (BC27_RS28795 or BC27_RS28800) or (WP_000133587.1 or BC27_RS09390) or (BC27_RS28800 or BC27_RS28795 or BC27_RS00460) | -
ALALEU1c: Hydrolysis of L-alanyl-L-leucine | L-alanyl-L-leucine + H2O <=> L-alanine + L-leucine | cytosol | 3.4.11.23 | (BC27_RS23355 or WP_001018194.1) or BC27_RS00685 or BC27_RS10055 or BC27_RS19210 or BC27_RS22830 or (BC27_RS28800 or BC27_RS28795) or (BC27_RS09390 or WP_000133587.1) or (BC27_RS28800 or BC27_RS28795 or BC27_RS00460) | -
ALATHR1c: Hydrolysis of L-alanyl-L-threonine | L-alanyl-L-threonine + H2O <=> L-alanine + L-threonine | cytosol | 3.4.11.23 | (BC27_RS23355 or WP_001018194.1) or BC27_RS00685 or BC27_RS10055 or BC27_RS19210 or BC27_RS22830 or (BC27_RS28800 or BC27_RS28795) or (BC27_RS09390 or WP_000133587.1) or (BC27_RS00460 or BC27_RS28795 or BC27_RS28800) | -
METALA1c: Hydrolysis of L-methionyl-L-alanine | H2O + L-methionyl-L-alanine <=> L-alanine + L-methionine | cytosol | 3.4.11.23 | (BC27_RS23355 or WP_001018194.1) or BC27_RS00685 or BC27_RS10055 or BC27_RS19210 or BC27_RS22830 or (BC27_RS28795 or BC27_RS28800) or (WP_000133587.1 or BC27_RS09390) or (BC27_RS28800 or BC27_RS00460 or BC27_RS28795) | -
GLYMET1c: Hydrolysis of Glycyl-L-methionine | Glycyl-L-methionine + H2O <=> Glycine + L-methionine | cytosol | 3.4.11.23 | (BC27_RS23355 or WP_001018194.1) or BC27_RS00685 or BC27_RS10055 or BC27_RS19210 or BC27_RS22830 or (BC27_RS28795 or BC27_RS28800) or (BC27_RS09390 or WP_000133587.1) or (BC27_RS28800 or BC27_RS28795 or BC27_RS00460) | -
GLYASN1c: Hydrolysis of Glycyl-L-asparagine | Glycyl-L-asparagine + H2O <=> L-asparagine + Glycine | cytosol | 3.4.11.23 | (BC27_RS23355 or WP_001018194.1) or BC27_RS00685 or BC27_RS10055 or BC27_RS19210 or BC27_RS22830 or (BC27_RS28795 or BC27_RS28800) or (BC27_RS09390 or WP_000133587.1) or (BC27_RS00460 or BC27_RS28795 or BC27_RS28800) | -
GLYASP1c: Hydrolysis of Glycyl-L-aspartate | Glycyl-L-aspartate + H2O <=> L-aspartate + Glycine | cytosol | 3.4.11.23 | (BC27_RS23355 or WP_001018194.1) or BC27_RS00685 or BC27_RS10055 or BC27_RS19210 or BC27_RS22830 or (BC27_RS28795 or BC27_RS28800) or (WP_000133587.1 or BC27_RS09390) or (BC27_RS28800 or BC27_RS28795 or BC27_RS00460) | -
GLYGLN1c: Hydrolysis of Glycyl-L-glutamine | Glycyl-L-glutamine + H2O <=> L-glutamine + Glycine | cytosol | 3.4.11.23 | (WP_001018194.1 or BC27_RS23355) or BC27_RS00685 or BC27_RS10055 or BC27_RS19210 or BC27_RS22830 or (BC27_RS28795 or BC27_RS28800) or (WP_000133587.1 or BC27_RS09390) or (BC27_RS00460 or BC27_RS28795 or BC27_RS28800) | -
GLYGLU1c: Hydrolysis of Glycyl-L-glutamate | Glycyl-L-glutamate + H2O <=> L-glutamate + Glycine | cytosol | 3.4.11.23 | (WP_001018194.1 or BC27_RS23355) or BC27_RS00685 or BC27_RS10055 or BC27_RS19210 or BC27_RS22830 or (BC27_RS28795 or BC27_RS28800) or (WP_000133587.1 or BC27_RS09390) or (BC27_RS28800 or BC27_RS28795 or BC27_RS00460) | -
GLYLEUHYDROc: Hydrolysis of Glycylleucine | Glycylleucine + H2O <=> Glycine + L-leucine | cytosol | 3.4.11.2 | (BC27_RS23355 or WP_001018194.1) or BC27_RS00685 or BC27_RS10055 or BC27_RS19210 or BC27_RS22830 or (BC27_RS28795 or BC27_RS28800) or (BC27_RS09390 or WP_000133587.1) or (BC27_RS28795 or BC27_RS00460 or BC27_RS28800) | -
GLYPHEHYc: Hydrolysis of Glycylphenylalanine | Glycylphenylalanine + H2O <=> Glycine + L-phenylalanine | cytosol | 3.4.11.2 | (BC27_RS23355 or WP_001018194.1) or BC27_RS00685 or BC27_RS10055 or BC27_RS19210 or BC27_RS22830 or (BC27_RS28795 or BC27_RS28800) or (WP_000133587.1 or BC27_RS09390) or (BC27_RS28795 or BC27_RS00460 or BC27_RS28800) | -
GLYPROPRO1c: Hydrolysis of Prolylglycine | Glycylproline + H2O <=> Glycine + L-proline | cytosol | 3.4.13.18 | (WP_001018194.1 or BC27_RS23355) or BC27_RS00685 or BC27_RS10055 or BC27_RS19210 or BC27_RS22830 or (BC27_RS28795 or BC27_RS28800) or (WP_000133587.1 or BC27_RS09390) or (BC27_RS28800 or BC27_RS00460 or BC27_RS28795) | -
GLYTYR1c: Hydrolysis of Glycyl-L-tyrosine | Glycyl-L-tyrosine + H2O <=> Glycine + L-tyrosine | cytosol | 3.4.11.23 | (WP_001018194.1 or BC27_RS23355) or BC27_RS00685 or BC27_RS10055 or BC27_RS19210 or BC27_RS22830 or (BC27_RS28800 or BC27_RS28795) or (WP_000133587.1 or BC27_RS09390) or (BC27_RS28800 or BC27_RS28795 or BC27_RS00460) | -
AMPTASEGC: Gly-Cys aminopeptidase | Gly-Cys + H2O => L-cysteine + Glycine | cytosol | - | (WP_001018194.1 or BC27_RS23355) or BC27_RS00685 or BC27_RS10055 or BC27_RS19210 or BC27_RS22830 or (BC27_RS28795 or BC27_RS28800) or (WP_000133587.1 or BC27_RS09390) or (BC27_RS28800 or BC27_RS00460 or BC27_RS28795) | -